One subsystem of ModelinRefCondition_sqdg184_6_9_12_15_c (bgoli/cbmpy-dev), a genome-scale metabolic model of an organism or community that the file does not name: 24 reactions.
The model file names no subsystems; reactions are grouped by the subsystem or pathway that their identifiers have in BiGG, VMH, KEGG or MetaCyc, so a group may be only a fragment of its pathway.

- cis-hexadec-9-enoyl-[acyl-carrier protein] (n-C16_1) + Glycerol 3-phosphate → acyl carrier protein + 1-hexadec-9-enoyl-sn-glycerol 3-phosphate in the cytosol. glycerol-3-phosphate acyltransferase (C16_1) (EC 2.3.1.15), no gene assigned.
- cis-hexadec-9-enoyl-[acyl-carrier protein] (n-C16_1) + 1-hexadec-9-enoyl-sn-glycerol 3-phosphate → acyl carrier protein + 1,2-dihexadec-9-enoyl-sn-glycerol 3-phosphate in the cytosol. 1-hexadec-7-enoyl-sn-glycerol 3-phosphate O-acyltransferase (n-C16_1) (EC 2.3.1.51), no gene assigned.
- H2O + 1,2-dihexadec-9-enoyl-sn-glycerol 3-phosphate → Phosphate + 1,2-Diacyl-sn-glycerol (dihexadec-9-enoyl, n-C16_1) in the cytosol. Phosphatidate phosphatase (n-C16_1), no gene assigned.
- H+ + 1,2-dihexadec-9-enoyl-sn-glycerol 3-phosphate + CTP → Diphosphate + CDP-1,2-dihexadec-9-enoylglycerol in the cytosol. CDP-diacylglycerol synthetase (n-C16_1) (EC 2.7.7.41), no gene assigned.
- CDP-1,2-dihexadec-9-enoylglycerol + Glycerol 3-phosphate → H+ + CMP + Phosphatidylglycerophosphate (dihexadec-9-enoyl, n-C16_1) in the cytosol. Phosphatidylglycerol synthase (n-C16_1) (EC 2.7.8.5), no gene assigned.
- H2O + Phosphatidylglycerophosphate (dihexadec-9-enoyl, n-C16_1) → Phosphate + Phosphatidylglycerol (dihexadec-9-enoyl, n-C16_1) in the cytosol. phosphatidylglycerol phosphate phosphatase (n-C16_1) (EC 3.1.3.27), no gene assigned.
- Palmitoyl-ACP (n-C16_0ACP) + Glycerol 3-phosphate → acyl carrier protein + 1-hexadecanoyl-sn-glycerol 3-phosphate in the cytosol. glycerol-3-phosphate acyltransferase (C16_0) (EC 2.3.1.15), no gene assigned.
- Palmitoyl-ACP (n-C16_0ACP) + 1-hexadecanoyl-sn-glycerol 3-phosphate → acyl carrier protein + 1,2-dihexadecanoyl-sn-glycerol 3-phosphate in the cytosol. 1-hexadecanoyl-sn-glycerol 3-phosphate O-acyltransferase (n-C16_0) (EC 2.3.1.51), no gene assigned.
- H+ + 1,2-dihexadecanoyl-sn-glycerol 3-phosphate + CTP → Diphosphate + CDP-1,2-dihexadecanoylglycerol in the cytosol. CDP-diacylglycerol synthetase (n-C16_0) (EC 2.7.7.41), no gene assigned.
- CDP-1,2-dihexadecanoylglycerol + Glycerol 3-phosphate → H+ + CMP + Phosphatidylglycerophosphate (dihexadecanoyl, n-C16_0) in the cytosol. Phosphatidylglycerol synthase (n-C16_0) (EC 2.7.8.5), no gene assigned.
- H2O + Phosphatidylglycerophosphate (dihexadecanoyl, n-C16_0) → Phosphate + Phosphatidylglycerol (dihexadecanoyl, n-C16_0) in the cytosol. phosphatidylglycerol phosphate phosphatase (n-C16_0) (EC 3.1.3.27), no gene assigned.
- H2O + 1,2-dihexadecanoyl-sn-glycerol 3-phosphate → Phosphate + 1,2-Diacyl-sn-glycerol (dihexadecanoyl, n-C16_0) in the cytosol. Phosphatidate phosphatase (n-C16_0) (EC 3.1.3.4), no gene assigned.
- cis-octadec-11-enoyl-[acyl-carrier protein] (n-C18_1) + Glycerol 3-phosphate → acyl carrier protein + 1-octadec-11-enoyl-sn-glycerol 3-phosphate in the cytosol. glycerol-3-phosphate acyltransferase (C18_1) (EC 2.3.1.15), no gene assigned.
- 1-octadec-11-enoyl-sn-glycerol 3-phosphate + cis-octadec-11-enoyl-[acyl-carrier protein] (n-C18_1) → acyl carrier protein + 1,2-dioctadec-11-enoyl-sn-glycerol 3-phosphate in the cytosol. 1-octadec-7-enoyl-sn-glycerol 3-phosphate O-acyltransferase (n-C18_1) (EC 2.3.1.51), no gene assigned.
- H+ + 1,2-dioctadec-11-enoyl-sn-glycerol 3-phosphate + CTP → Diphosphate + CDP-1,2-dioctadec-11-enoylglycerol in the cytosol. CDP-diacylglycerol synthetase (n-C18_1) (EC 2.7.7.41), no gene assigned.
- CDP-1,2-dioctadec-11-enoylglycerol + Glycerol 3-phosphate → H+ + CMP + Phosphatidylglycerophosphate (dioctadec-11-enoyl, n-C18_1) in the cytosol. Phosphatidylglycerol synthase (n-C18_1) (EC 2.7.8.5), no gene assigned.
- H2O + Phosphatidylglycerophosphate (dioctadec-11-enoyl, n-C18_1) → Phosphate + Phosphatidylglycerol (dioctadec-enoyl, n-C18_1) in the cytosol. phosphatidylglycerol phosphate phosphatase (n-C18_1) (EC 3.1.3.27), no gene assigned.
- H2O + 1,2-dioctadec-11-enoyl-sn-glycerol 3-phosphate → Phosphate + 1,2-Diacyl-sn-glycerol (dioctadec-11-enoyl, n-C18_1) in the cytosol. Phosphatidate phosphatase (n-C18_1), no gene assigned.
- Octadecanoyl-ACP (n-C18_0ACP) + Glycerol 3-phosphate → acyl carrier protein + 1-octadecanoyl-sn-glycerol 3-phosphate in the cytosol. glycerol-3-phosphate acyltransferase (C18_0) (EC 2.3.1.15), no gene assigned.
- 1-octadecanoyl-sn-glycerol 3-phosphate + Octadecanoyl-ACP (n-C18_0ACP) → acyl carrier protein + 1,2-dioctadecanoyl-sn-glycerol 3-phosphate in the cytosol. 1-octadecanoyl-sn-glycerol 3-phosphate O-acyltransferase (n-C18_0) (EC 2.3.1.51), no gene assigned.
- H2O + 1,2-dioctadecanoyl-sn-glycerol 3-phosphate → Phosphate + 1,2-Diacyl-sn-glycerol (dioctadecanoyl, n-C18_0) in the cytosol. Phosphatidate phosphatase (n-C18_0), no gene assigned.
- H+ + 1,2-dioctadecanoyl-sn-glycerol 3-phosphate + CTP → Diphosphate + CDP-1,2-dioctadecanoylglycerol in the cytosol. CDP-diacylglycerol synthetase (n-C18_0) (EC 2.7.7.41), no gene assigned.
- CDP-1,2-dioctadecanoylglycerol + Glycerol 3-phosphate → H+ + CMP + Phosphatidylglycerophosphate (dioctadecanoyl, n-C18_0) in the cytosol. Phosphatidylglycerol synthase (n-C18_0) (EC 2.7.8.5), no gene assigned.
- H2O + Phosphatidylglycerophosphate (dioctadecanoyl, n-C18_0) → Phosphate + Phosphatidylglycerol (dioctadecanoyl, n-C18_0) in the cytosol. phosphatidylglycerol phosphate phosphatase (n-C18_0) (EC 3.1.3.27), no gene assigned.

Subsystem: Glycerophospholipid metabolism